alpha-Linolenic acid metabolism - Bacillus spizizenii TU-B-10
KEGG pathway bst00592
Organism: Bacillus spizizenii TU-B-10 (Prokaryotes > Bacteria > Bacilli > Bacillus)
The steps and any description are KEGG's general ones. This genome's genes are matched to them by orthology.
Class: Metabolism > Lipid metabolism

Reactions
  3-Oxo-OPC8-CoA => OPC6-CoA. OPC6-CoA + Acetyl-CoA <=> CoA + 3-Oxo-OPC8-CoA (R07891, EC 2.3.1.16). Catalysed by acetyl-CoA acyltransferase: GYO_3585.
  3-Oxo-OPC6-CoA => OPC4-CoA. OPC4-CoA + Acetyl-CoA <=> CoA + 3-Oxo-OPC6-CoA (R07895, EC 2.3.1.16). Catalysed by acetyl-CoA acyltransferase: GYO_3585.
  3-Oxo-OPC4-CoA => (+)-7-Isojasmonic acid CoA. (+)-7-Isojasmonic acid CoA + Acetyl-CoA <=> CoA + 3-Oxo-OPC4-CoA (R07899, EC 2.3.1.16). Catalysed by acetyl-CoA acyltransferase: GYO_3585.
